Glycine and Serine Metabolism in an organism or community that the file does not name
Subsystem of AalgeraePRA109 (maureencarey/paradigm), a genome-scale metabolic model of an organism or community that the file does not name. It holds 6 reactions and 3 genes.
The model file names no subsystems; reactions are grouped by the subsystem or pathway that their identifiers have in BiGG, VMH, KEGG or MetaCyc, so a group may be only a fragment of its pathway.

1. Phosphoglycerate dehydrogenase, EC 1.1.1.95
   3-Phospho-D-glycerate + NAD+ -> 3-Phosphohydroxypyruvate + H+ + NADH  (cytosol)

2. Phosphoserine transaminase, EC 2.6.1.52
   3-Phosphohydroxypyruvate + L-Glutamate -> 2-Oxoglutarate + O-Phospho-L-serine  (cytosol)

3. Phosphoserine phosphatase (L-serine), EC 3.1.3.3
   H2O + O-Phospho-L-serine -> Phosphate + L-Serine  (cytosol)

4. Glycine hydroxymethyltransferase, reversible, EC 2.1.2.1
   L-Serine + 5,6,7,8-Tetrahydrofolate -> Glycine + H2O + 5,10-Methylenetetrahydrofolate  (cytosol)
   Genes: H311_00144-t26_1-p1 or H311_00146-t26_1-p1

5. Glycine C-acetyltransferase, EC 2.3.1.29, 2.3.1.37
   Acetyl-CoA + Glycine -> L-2-Amino-3-oxobutanoate + CoA  (cytosol)
   Genes: H311_04564-t26_1-p1

6. Glycerate kinase, EC 2.7.1.31, 2.7.1.165
   ATP + (R)-Glycerate -> D-Glycerate 2-phosphate + ADP + H+  (cytosol)